GeneralModel (HelikarLab/COMO): N-glycan metabolism
Organism: Homo sapiens
6 reactions and 6 genes.

- Diphosphate + Trans,Trans,Cis-Geranylgeranyl Diphosphate ⇌ Dimethylallyl Diphosphate + Farnesyl Diphosphate in the cytoplasm. (2E, 6E)-Farnesyl Diphosphate Synthase (EC 2.5.1.10), encoded by GGPS1 or FDPS.
- Dehydrodolichol Diphosphate, Human Liver Homolog + 20 H+ → Dolichol Diphosphate, Human Liver Homolog in the cytoplasm. HMR 7255, no gene assigned.
- 0.1 Dolichol Diphosphate, Human Liver Homolog + H2O → 0.1 Dolichyl Phosphate + H+ + Orthophosphate in the cytoplasm. Dolichyl-Diphosphate Phosphohydrolase (EC 3.6.1.43), encoded by DOLPP1.
- 0.1 Dolichyl Phosphate + Uridine-5'-Diphosphate-Glucose → 0.1 Dolichyl Beta-D-Glucosyl Phosphate, Human Liver Homolog + Uridine Diphosphate in the endoplasmic_reticulum. UDPglucose:Dolichyl-Phosphate Beta-D-Glucosyltransferase (EC 2.4.1.117), encoded by ALG5.
- ((N-Acetyl-D-Glucosaminyl)5-(Alpha-D-Mannosyl)2-Beta-D-Mannosyl-Diacetylchitobiosyl)-L-Asparagine (Protein) + Uridine-5'-Diphosphate-N-Acetyl-Alpha-D-Glucosamine → (GlcNAc)6 (Man)3 (Asn)1 + H+ + Uridine Diphosphate in the Golgi. HMR 7328 (EC 2.4.1.155), encoded by MGAT5.
- (GlcNAc)6 (Man)3 (Asn)1 + Uridine-5'-Diphosphate-N-Acetyl-Alpha-D-Glucosamine → (GlcNAc)7 (Man)3 (Asn)1 + H+ + Uridine Diphosphate in the Golgi. Alpha-1, 6-Mannosyl-Glycoprotein 4-Beta-N-Acetylglucosaminyltransferase (EC 2.4.1.201), encoded by MGAT4C.

Genes: GGPS1, FDPS, DOLPP1, ALG5, MGAT5, MGAT4C